AGORA2 Escherichia coli 99 0839: Tryptophan metabolism
Organism: Escherichia coli 99 0839
18 reactions and 27 genes.

reaction | equation | compartment | EC | gene rule | PMID
5-Hydroxy-L-Tryptophan Decarboxy-Lyase | 5-hydroxy-L-tryptophan + proton → Carbon dioxide + Serotonin | cytosol | 4.1.1.28 | BC42_RS02315 or WP_001005582.1 | -
5-Hydroxykynurenamine Decarboxy-Lyase | 5-hydroxykynurenine + proton → 5-Hydroxykynurenamine + Carbon dioxide | cytosol | 4.1.1.28 | WP_001005582.1 or BC42_RS02315 | -
Acetyl Coenzyme A C-Acetyltransferase | 2 Acetyl-CoA ⇌ Acetoacetyl-CoA + Coenzyme A | cytosol | 2.3.1.9 | (WP_000531969.1 or BC42_RS02860 or WP_000438736.1 or BC42_RS09760) or (BC42_RS09760 or BC42_RS07595 or WP_000656027.1 or BC42_RS02860) | -
anthranilate synthase | chorismate + L-glutamine → anthranilate + L-glutamate + proton + Pyruvate | cytosol | 4.1.3.27 | 1005432.3.1798_2_5.peg or 1005432.3.1799_1.peg | -
anthranilate phosphoribosyltransferase | anthranilate + 5-Phospho-alpha-D-ribose 1-diphosphate → Diphosphate + N-(5-Phospho-D-ribosyl)anthranilate | cytosol | 2.4.2.18 | 1005432.3.1798_2_5.peg | -
phosphoribosylanthranilate isomerase | N-(5-Phospho-D-ribosyl)anthranilate ⇌ 1-(2-Carboxyphenylamino)-1-deoxy-D-ribulose 5-phosphate | cytosol | 5.3.1.24 | 1005432.3.1797_9_6.peg | -
indole-3-glycerol-phosphate synthase | 1-(2-Carboxyphenylamino)-1-deoxy-D-ribulose 5-phosphate + proton → C-(3-Indolyl)-glycerol 3-phosphate + Carbon dioxide + Water | cytosol | 4.1.1.48 | 1005432.3.1797_9_6.peg | -
tryptophan synthase (indoleglycerol phosphate) | C-(3-Indolyl)-glycerol 3-phosphate + L-serine → Glyceraldehyde 3-phosphate + Water + L-tryptophan | cytosol | 4.2.1.20 | 1005432.3.1795_10.peg or 1005432.3.1796_11.peg | -
(1S,2R)-1-C-(indol-3-yl)glycerol 3-phosphate | C-(3-Indolyl)-glycerol 3-phosphate ⇌ Glyceraldehyde 3-phosphate + Indole | cytosol | 4.2.1.20 | (BC42_RS15525 and BC42_RS15520) or BC42_RS20985 | -
tryptophan synthase (indole) | Indole + L-serine → Water + L-tryptophan | cytosol | 4.2.1.122, 4.2.1.20 | (BC42_RS15525 and BC42_RS15520) or BC42_RS20985 | -
L-Tryptophan Decarboxy-Lyase | proton + L-tryptophan → Carbon dioxide + Tryptamine | cytosol | 4.1.1.28 | WP_001005582.1 or BC42_RS02315 | -
Tryptophan 2-monooxygenase | O2 + L-tryptophan → Carbon dioxide + Water + Indole-3-acetamide | cytosol | 1.13.12.3 | - | -
Tryptophanase (L-tryptophan) irreversible | Water + L-tryptophan → Indole + Ammonium + Pyruvate | cytosol | - | - | -
anthranilate synthase 2 | chorismate + Ammonium → anthranilate + Water + proton + Pyruvate | cytosol | 4.1.3.27 | (BC42_RS15505 and BC42_RS15510) or (WP_000052201.1 or BC42_RS21160) | -
5-(2-Formylethyl)-4,6-dihydroxypicolinate: NADP+ Oxidoreductase | 5-(beta-Formylethyl)-4,6-dihydroxypicolinate + Water + Nicotinamide adenine dinucleotide phosphate ⇌ 5-(beta-Carboxyethyl)-4,6-dihydroxypicolinate + 2 proton + Nicotinamide adenine dinucleotide phosphate - reduced | cytosol | - | WP_000799956.1 or BC42_RS04970 | -
5-(2-Formylethyl)-4,6-dihydroxypicolinate: NAD+ Oxidoreductase | 5-(beta-Formylethyl)-4,6-dihydroxypicolinate + Water + Nicotinamide adenine dinucleotide ⇌ 5-(beta-Carboxyethyl)-4,6-dihydroxypicolinate + 2 proton + Nicotinamide adenine dinucleotide - reduced | cytosol | - | BC42_RS04970 or WP_000799956.1 | -
Catalase | 2 3-hydroxyanthranilate + 4 O2 → Cinnavalininate + 2 Hydrogen peroxide + 4 proton + 2 superoxide | cytosol | 1.11.1.6 | BC42_RS21690 or WP_000488340.1 or BC42_RS13565 or BC42_RS02380 | -
Picolinic Acid Decarboxylase | cis,cis-2-amino-3-(3-oxoprop-1-enyl)but-2-enedioate + proton → 2-aminomuconate 6-semialdehyde(1-) + Carbon dioxide | cytosol | 4.1.1.45 | WP_001301499.1 | -

Genes: BC42_RS02315, WP_001005582.1, WP_000531969.1, BC42_RS02860, WP_000438736.1, BC42_RS09760, BC42_RS07595, WP_000656027.1, 1005432.3.1798_2_5.peg, 1005432.3.1799_1.peg, BC42_RS15505, BC42_RS15510, WP_000052201.1, BC42_RS21160, WP_000799956.1, BC42_RS04970, BC42_RS21690, WP_000488340.1, BC42_RS13565, BC42_RS02380, 1005432.3.1797_9_6.peg, WP_001301499.1, 1005432.3.1795_10.peg, 1005432.3.1796_11.peg, BC42_RS15525, BC42_RS15520, BC42_RS20985